One subsystem of AGORA2 Lactobacillus paracasei subsp tolerans Lpl14, a genome-scale metabolic model of Lactobacillus paracasei subsp tolerans Lpl14, version 2.01: 14 reactions and 21 genes.
Reactions are grouped by the subsystem they have in other AGORA2 strains.

1. Adenosylmethionine Decarboxylase, EC 4.1.1.50
   S-Adenosyl-L-methionine + H+ => S-Adenosylmethioninamine + CO2  (cytoplasm)

2. agmatinase, EC 3.5.3.11
   agmatinium(2+) + H2O => Putrescine + Urea  (cytoplasm)
   Genes: WP_016369771.1 or LPL14_RS11690

3. L-Arginine:glycine amidinotransferase
   4-Aminobutanoate + L-arginine <=> 4-Guanidinobutanoate + Ornithine  (cytoplasm)
   Genes: LPL14_RS11660 or WP_003568020.1

4. ornithine cyclodeaminase, EC 4.3.1.12
   Ornithine => Ammonium + L-proline  (cytoplasm)
   Genes: 1256229.3.1514.peg

5. L-ProlineNADP+ 5-oxidoreductase, EC 1.5.1.2
   NADP+ + L-proline <=> 1-Pyrroline-5-carboxylate + 2 H+ + NADPH  (cytoplasm)
   Genes: WP_016373102.1 or LPL14_RS04590

6. L-ProlineNAD+ 5-Oxidoreductase, EC 1.5.1.2, 1.5.99.8
   NAD+ + L-proline => 1-Pyrroline-5-carboxylate + 2 H+ + NADH  (cytoplasm)
   Genes: LPL14_RS04590 or WP_016373102.1

7. ornithine transacetylase, EC 2.3.1.35
   N(2)-acetyl-L-ornithine + L-glutamate <=> N-acetyl-L-glutamate(2-) + Ornithine  (cytoplasm)
   Genes: 1256229.3.1783_17.peg or 1256229.3.943_17.peg

8. L-Erythro-4-Hydroxyglutamate:2-Oxoglutarate Aminotransferase, EC 2.6.1.1
   2-Oxoglutarate + erythro-4-hydroxy-L-glutamate(1-) => 4-hydroxy-2-oxoglutarate(2-) + L-glutamate  (cytoplasm)
   Genes: LPL14_RS09155 or WP_003586606.1 or WP_003594539.1 or LPL14_RS02270

9. 2-dehydro-3-deoxy-phosphogluconate aldolase, EC 4.1.2.14
   4-hydroxy-2-oxoglutarate(2-) <=> glyoxylate + Pyruvate  (cytoplasm)
   Genes: ((LPL14_RS09325 or LPL14_RS11735 or LPL14_RS04460) and (LPL14_RS09325 or LPL14_RS04460)) or LPL14_RS04460 or LPL14_RS11735 or LPL14_RS09325

10. glutamate 5-kinase, EC 2.7.2.11
   ATP + L-glutamate => ADP + L-Glutamate 5-phosphate  (cytoplasm)
   Genes: 1256229.3.1378.peg

11. Glutamate-5-semialdehyde dehydrogenase, reversible, EC 1.2.1.41
   L-Glutamate 5-phosphate + H+ + NADPH <=> L-Glutamate 5-semialdehyde + NADP+ + phosphate  (cytoplasm)
   Genes: 1256229.3.2164.peg

12. gamma-glutamyl-gamma aminobutyric acid dehydrogenase, EC 1.2.1.-
   gamma-glutamyl-gamma-butyraldehyde + H2O + NADP+ <=> gamma-glutamyl-gamma aminobutyric acid + 2 H+ + NADPH  (cytoplasm)
   Genes: WP_016369242.1 or LPL14_RS13375

13. Gamma-glutamyl-gamma aminobutyric acid dehydrogenase, NAD, EC 1.2.1.-
   gamma-glutamyl-gamma-butyraldehyde + H2O + NAD+ <=> gamma-glutamyl-gamma aminobutyric acid + 2 H+ + NADH  (cytoplasm)
   Genes: LPL14_RS13375 or WP_016369242.1

14. methylthioadenosine nucleosidase, EC 3.2.2.16
   5-Methylthioadenosine + H2O => 5-Methylthio-D-ribose + Adenine  (cytoplasm)
   Genes: LPL14_RS00770 and LPL14_RS00770

Subsystem: Arginine and proline metabolism